Transport, Inner Membrane in Escherichia coli str. K-12 substr. MG1655 (part 1 of 2)
Subsystem of ecModel of iML1515 (NBISweden/workshop_omics_integration), a genome-scale metabolic model of Escherichia coli str. K-12 substr. MG1655. It holds 333 reactions and 161 genes.
The model file names no subsystems; reactions are grouped by the subsystem or pathway that their identifiers have in BiGG, VMH, KEGG or MetaCyc, so a group may be only a fragment of its pathway.

1. NMN transport via NMN glycohydrolase (periplasm), EC 3.2.2.14
   NMN C11H14N2O8P [periplasm] + H2O [cytosol] => H+ [cytosol] + Alpha-D-Ribose 5-phosphate [cytosol] + Nicotinamide [cytosol]
   MetaNetX MNXR101974

2. D-xylose transport in via proton symport (periplasm)
   H+ [periplasm] + D-Xylose [periplasm] => H+ [cytosol] + D-Xylose [cytosol]
   Genes: xylE
   MetaNetX MNXR105271

3. L-xylulose transport in via proton symport (periplasm)
   H+ [periplasm] + L-Xylulose [periplasm] => H+ [cytosol] + L-Xylulose [cytosol]
   Genes: yiaN and yiaM and yiaO
   MetaNetX MNXR105266

4. N-acetylneuraminate proton symport (periplasm)
   N-Acetylneuraminate [periplasm] + H+ [periplasm] => H+ [cytosol] + N-Acetylneuraminate [cytosol]
   Genes: nanT
   MetaNetX MNXR95291

5. M-diaminopimelic acid ABC transport (periplasm)
   ATP [cytosol] + Meso-2,6-Diaminoheptanedioate [periplasm] + H2O [cytosol] => H+ [cytosol] + ADP [cytosol] + Phosphate [cytosol] + Meso-2,6-Diaminoheptanedioate [cytosol]
   MetaNetX MNXR97146

6. CO2 transporter via diffusion (periplasm)
   CO2 CO2 [periplasm] => CO2 CO2 [cytosol]
   Genes: none (spontaneous)
   MetaNetX MNXR96810

7. D-galactose transport in via proton symport (periplasm)
   H+ [periplasm] + D-Galactose [periplasm] => H+ [cytosol] + D-Galactose [cytosol]
   Genes: galP
   MetaNetX MNXR100026

8. Nicotinic acid uptake (periplasm)
   Nicotinate [periplasm] => Nicotinate [cytosol]
   MetaNetX MNXR101808

9. Deoxyguanosine transport in via proton symport (periplasm)
   H+ [periplasm] + Deoxyguanosine [periplasm] => H+ [cytosol] + Deoxyguanosine [cytosol]
   Genes: nupG
   MetaNetX MNXR97325

10. Deoxyinosine transport in via proton symport (periplasm)
   Deoxyinosine [periplasm] + H+ [periplasm] => H+ [cytosol] + Deoxyinosine [cytosol]
   Genes: nupG
   MetaNetX MNXR97465

11. Deoxyuridine transport in via proton symport (periplasm)
   H+ [periplasm] + Deoxyuridine [periplasm] => H+ [cytosol] + Deoxyuridine [cytosol]
   Genes: nupC or nupG
   MetaNetX MNXR97820

12. Cytosine transport in via proton symport (periplasm)
   H+ [periplasm] + Cytosine [periplasm] => H+ [cytosol] + Cytosine [cytosol]
   Genes: codB
   MetaNetX MNXR96929

13. Cyanate transport via proton symport (periplasm)
   H+ [periplasm] + Cyanate [periplasm] => H+ [cytosol] + Cyanate [cytosol]
   Genes: cynX
   MetaNetX MNXR96962

14. Deoxyadenosine transport in via proton symport (periplasm)
   H+ [periplasm] + Deoxyadenosine [periplasm] => H+ [cytosol] + Deoxyadenosine [cytosol]
   Genes: nupC or nupG
   MetaNetX MNXR97080

15. Deoxycytidine transport in via proton symport (periplasm)
   Deoxycytidine [periplasm] + H+ [periplasm] => H+ [cytosol] + Deoxycytidine [cytosol]
   Genes: nupC or nupG
   MetaNetX MNXR97209

16. L-cysteine export via ABC system (cytoplasm to periplasm), EC 3.6.3.21
   L-Cysteine [cytosol] + ATP [cytosol] + H2O [cytosol] => H+ [cytosol] + ADP [cytosol] + Phosphate [cytosol] + L-Cysteine [periplasm]
   Genes: cydD and cydC
   MetaNetX MNXR97026

17. Enterochelin transport (secretion)
   H+ [periplasm] + Enterochelin [cytosol] => H+ [cytosol] + Enterochelin [periplasm]
   Genes: entS
   MetaNetX MNXR99550

18. L-methionine S-oxide transport via ABC system (periplasm)
   ATP [cytosol] + L-Methionine Sulfoxide [periplasm] + H2O [cytosol] => H+ [cytosol] + ADP [cytosol] + Phosphate [cytosol] + L-Methionine Sulfoxide [cytosol]
   MetaNetX MNXR101482

19. Lipoate transport via proton symport (periplasm)
   H+ [periplasm] + Lipoate [periplasm] => H+ [cytosol] + Lipoate [cytosol]
   MetaNetX MNXR101091

20. Na+/myo-inositol symporter (periplasm)
   Sodium [periplasm] + Myo-Inositol [periplasm] => Myo-Inositol [cytosol] + Sodium [cytosol]
   Genes: yidK
   MetaNetX MNXR100840

21. L-methionine R-oxide transport via ABC system (periplasm)
   ATP [cytosol] + L-methionine-R-sulfoxide [periplasm] + H2O [cytosol] => H+ [cytosol] + ADP [cytosol] + Phosphate [cytosol] + L-methionine-R-sulfoxide [cytosol]
   MetaNetX MNXR101482

22. Shikimate transport in via proton symport (periplasm)
   H+ [periplasm] + Shikimate [periplasm] => H+ [cytosol] + Shikimate [cytosol]
   Genes: shiA
   MetaNetX MNXR104393

23. L-Lyxose transport via proton symport (periplasm)
   H+ [periplasm] + L-Lyxose [periplasm] => H+ [cytosol] + L-Lyxose [cytosol]
   Genes: rhaT
   MetaNetX MNXR101271

24. Mannose-6-phosphate transport via phosphate antiport (periplasm)
   D-Mannose 6-phosphate [periplasm] + 2 Phosphate [cytosol] => D-Mannose 6-phosphate [cytosol] + 2 Phosphate [periplasm]
   Genes: uhpT
   MetaNetX MNXR101384

25. L-rhamnose transport via proton symport (periplasm)
   H+ [periplasm] + L-Rhamnose [periplasm] => H+ [cytosol] + L-Rhamnose [cytosol]
   Genes: rhaT
   MetaNetX MNXR104041

26. NMN permease (periplasm)
   NMN C11H14N2O8P [periplasm] => NMN C11H14N2O8P [cytosol]
   Genes: pnuC
   MetaNetX MNXR101972

27. Pantothenate sodium symporter (periplasm)
   (R)-Pantothenate [periplasm] + Sodium [periplasm] => (R)-Pantothenate [cytosol] + Sodium [cytosol]
   Genes: panF
   MetaNetX MNXR103054

28. S-methylmethionine permease (periplasm)
   H+ [periplasm] + S-Methyl-L-methionine [periplasm] => H+ [cytosol] + S-Methyl-L-methionine [cytosol]
   Genes: mmuP
   MetaNetX MNXR101658

29. Glycerol-3-phosphate : phosphate antiporter (periplasm)
   Phosphate [cytosol] + Glycerol 3-phosphate [periplasm] => Glycerol 3-phosphate [cytosol] + Phosphate [periplasm]
   Genes: glpT
   MetaNetX MNXR100321

30. H2O transport via diffusion (periplasm)
   H2O [periplasm] => H2O [cytosol]
   Genes: aqpZ (can also be spontaneous)
   MetaNetX MNXR98641

31. D-glucose transport in via proton symport (periplasm)
   H+ [periplasm] + D-Glucose [periplasm] => H+ [cytosol] + D-Glucose [cytosol]
   Genes: galP
   MetaNetX MNXR100238

32. Arsenite efflux via ATP hydrolysis (periplasm), EC 3.6.3.16
   Arsenite [cytosol] + ATP [cytosol] + H2O [cytosol] => H+ [cytosol] + ADP [cytosol] + Phosphate [cytosol] + Arsenite [periplasm]
   Genes: arsB
   MetaNetX MNXR96072

33. H2s transport (periplasm)
   Hydrogen sulfide [cytosol] => Hydrogen sulfide [periplasm]
   Genes: none (spontaneous)
   MetaNetX MNXR100494

34. Glucose-6-phosphate transport via phosphate antiport (periplasm)
   D-Glucose 6-phosphate [periplasm] + 2 Phosphate [cytosol] => D-Glucose 6-phosphate [cytosol] + 2 Phosphate [periplasm]
   Genes: uhpT
   MetaNetX MNXR99913

35. D-cysteine uptake via ABC system (periplasm)
   ATP [cytosol] + H2O [cytosol] + D-Cysteine [periplasm] => H+ [cytosol] + ADP [cytosol] + Phosphate [cytosol] + D-Cysteine [cytosol]
   MetaNetX MNXR96996

36. L-homoserineserine efflux via proton symport
   H+ [periplasm] + L-Homoserine [cytosol] => H+ [cytosol] + L-Homoserine [periplasm]
   Genes: rhtA or rhtB
   MetaNetX MNXR100676

37. L-cysteine export via facilitated transport
   L-Cysteine [cytosol] => L-Cysteine [periplasm]
   Genes: eamB or eamA
   MetaNetX MNXR97029

38. O-Acetyl-L-serine export via facilitated transport
   O-Acetyl-L-serine [cytosol] => O-Acetyl-L-serine [periplasm]
   Genes: eamB or eamA
   MetaNetX MNXR95416

39. 2-Acyl-sn-glycero-3-phosphoethanolamine (n-C12:0) transporter via facilitated diffusion (periplasm)
   2-Acyl-sn-glycero-3-phosphoethanolamine (n-C12:0) [periplasm] => 2-Acyl-sn-glycero-3-phosphoethanolamine (n-C12:0) [cytosol]
   Genes: lplT
   MetaNetX MNXR94750

40. 2-Acyl-sn-glycero-3-phosphatidate (n-C12:0) transporter via facilitated diffusion (periplasm)
   2-dodecanoyl-sn-glycerol 3-phosphate [periplasm] => 2-dodecanoyl-sn-glycerol 3-phosphate [cytosol]
   Genes: lplT
   MetaNetX MNXR94743

41. 2-Acyl-sn-glycero-3-phosphoglycerol (n-C18:0) transporter via facilitated diffusion (periplasm)
   2-Acyl-sn-glycero-3-phosphoglycerol (n-C18:0) [periplasm] => 2-Acyl-sn-glycero-3-phosphoglycerol (n-C18:0) [cytosol]
   Genes: lplT
   MetaNetX MNXR94769

42. D-alanyl-D-alanine (DalaDala) transport via ABC system (periplasm)
   D-Alanyl-D-alanine [periplasm] + ATP [cytosol] + H2O [cytosol] => H+ [cytosol] + ADP [cytosol] + Phosphate [cytosol] + D-Alanyl-D-alanine [cytosol]
   Genes: (dppF and dppC and dppA and dppB and dppD) or (ddpC and ddpB and ddpA and ddpF and ddpD)
   MetaNetX MNXR95677

43. L-Prolinylglycine (Pro-Gly) transport via ABC system (periplasm)
   ATP [cytosol] + L-Prolinylglycine [periplasm] + H2O [cytosol] => H+ [cytosol] + L-Prolinylglycine [cytosol] + ADP [cytosol] + Phosphate [cytosol]
   Genes: dppD and dppC and dppA and dppF and dppB
   MetaNetX MNXR103190

44. 2-Acyl-sn-glycero-3-phosphoglycerol (n-C14:0) transporter via facilitated diffusion (periplasm)
   2-Acyl-sn-glycero-3-phosphoglycerol (n-C14:0) [periplasm] => 2-Acyl-sn-glycero-3-phosphoglycerol (n-C14:0) [cytosol]
   Genes: lplT
   MetaNetX MNXR94765

45. 2-Acyl-sn-glycero-3-phosphoglycerol (n-C16:0) transporter via facilitated diffusion (periplasm)
   2-Acyl-sn-glycero-3-phosphoglycerol (n-C16:0) [periplasm] => 2-Acyl-sn-glycero-3-phosphoglycerol (n-C16:0) [cytosol]
   Genes: lplT
   MetaNetX MNXR94767

46. 2-Acyl-sn-glycero-3-phosphoglycerol (n-C14:1) transporter via facilitated diffusion (periplasm)
   2-Acyl-sn-glycero-3-phosphoglycerol (n-C14:1) [periplasm] => 2-Acyl-sn-glycero-3-phosphoglycerol (n-C14:1) [cytosol]
   Genes: lplT
   MetaNetX MNXR94766

47. 2-Acyl-sn-glycero-3-phosphoglycerol (n-C16:1) transporter via facilitated diffusion (periplasm)
   2-Acyl-sn-glycero-3-phosphoglycerol (n-C16:1) [periplasm] => 2-Acyl-sn-glycero-3-phosphoglycerol (n-C16:1) [cytosol]
   Genes: lplT
   MetaNetX MNXR94768

48. 2-Acyl-sn-glycero-3-phosphoglycerol (n-C18:1) transporter via facilitated diffusion (periplasm)
   2-Acyl-sn-glycero-3-phosphoglycerol (n-C18:1) [periplasm] => 2-Acyl-sn-glycero-3-phosphoglycerol (n-C18:1) [cytosol]
   Genes: lplT
   MetaNetX MNXR94770

49. 1,2 diacylglycerol transport via flipping (periplasm to cytoplasm, n-C14:1)
   1,2-Diacyl-sn-glycerol (ditetradec-7-enoyl, n-C14:1) [periplasm] => 1,2-Diacyl-sn-glycerol (ditetradec-7-enoyl, n-C14:1) [cytosol]
   MetaNetX MNXR94677

50. D-Glucosamine 6-phosphate transport via phosphate antiport (periplasm)
   2 Phosphate [cytosol] + D-Glucosamine 6-phosphate [periplasm] => D-Glucosamine 6-phosphate [cytosol] + 2 Phosphate [periplasm]
   Genes: uhpT
   MetaNetX MNXR100032

51. Fructose-6-phosphate transport via phosphate antiport (periplasm)
   2 Phosphate [cytosol] + D-Fructose 6-phosphate [periplasm] => D-Fructose 6-phosphate [cytosol] + 2 Phosphate [periplasm]
   Genes: uhpT
   MetaNetX MNXR99079

52. 1,2 diacylglycerol transport via flipping (periplasm to cytoplasm, n-C14:0)
   1,2-Diacyl-sn-glycerol (ditetradecanoyl, n-C14:0) [periplasm] => 1,2-Diacyl-sn-glycerol (ditetradecanoyl, n-C14:0) [cytosol]
   MetaNetX MNXR94676

53. 1,2 diacylglycerol transport via flipping (periplasm to cytoplasm, n-C16:0)
   1,2-Diacyl-sn-glycerol (dihexadecanoyl, n-C16:0) [periplasm] => 1,2-Diacyl-sn-glycerol (dihexadecanoyl, n-C16:0) [cytosol]
   MetaNetX MNXR94678

54. 1,2 diacylglycerol transport via flipping (periplasm to cytoplasm, n-C18:0)
   1,2-Diacyl-sn-glycerol (dioctadecanoyl, n-C18:0) [periplasm] => 1,2-Diacyl-sn-glycerol (dioctadecanoyl, n-C18:0) [cytosol]
   MetaNetX MNXR94680

55. 1,2 diacylglycerol transport via flipping (periplasm to cytoplasm, n-C12:0)
   1,2-Diacyl-sn-glycerol (didodecanoyl, n-C12:0) [periplasm] => 1,2-Diacyl-sn-glycerol (didodecanoyl, n-C12:0) [cytosol]
   MetaNetX MNXR94675

56. 2-Acyl-sn-glycero-3-phosphoethanolamine (n-C18:1) transporter via facilitated diffusion (periplasm)
   2-Acyl-sn-glycero-3-phosphoethanolamine (n-C18:1) [periplasm] => 2-Acyl-sn-glycero-3-phosphoethanolamine (n-C18:1) [cytosol]
   Genes: lplT
   MetaNetX MNXR94756

57. 2-Acyl-sn-glycero-3-phosphatidate (n-C14:0) transporter via facilitated diffusion (periplasm)
   2-tetradecanoyl-sn-glycerol 3-phosphate [periplasm] => 2-tetradecanoyl-sn-glycerol 3-phosphate [cytosol]
   Genes: lplT
   MetaNetX MNXR94744

58. 2-Acyl-sn-glycero-3-phosphatidate (n-C16:0) transporter via facilitated diffusion (periplasm)
   2-hexadecanoyl-sn-glycerol 3-phosphate [periplasm] => 2-hexadecanoyl-sn-glycerol 3-phosphate [cytosol]
   Genes: lplT
   MetaNetX MNXR94746

59. 2-Acyl-sn-glycero-3-phosphatidate (n-C18:0) transporter via facilitated diffusion (periplasm)
   2-octadecanoyl-sn-glycerol 3-phosphate [periplasm] => 2-octadecanoyl-sn-glycerol 3-phosphate [cytosol]
   Genes: lplT
   MetaNetX MNXR94748

60. 2-Acyl-sn-glycero-3-phosphatidate (n-C14:1) transporter via facilitated diffusion (periplasm)
   2-tetradec-7-enoyl-sn-glycerol 3-phosphate [periplasm] => 2-tetradec-7-enoyl-sn-glycerol 3-phosphate [cytosol]
   Genes: lplT
   MetaNetX MNXR94745

61. 2-Acyl-sn-glycero-3-phosphoethanolamine (n-C14:0) transporter via facilitated diffusion (periplasm)
   2-Acyl-sn-glycero-3-phosphoethanolamine (n-C14:0) [periplasm] => 2-Acyl-sn-glycero-3-phosphoethanolamine (n-C14:0) [cytosol]
   Genes: lplT
   MetaNetX MNXR94751

62. 2-Acyl-sn-glycero-3-phosphoethanolamine (n-C16:0) transporter via facilitated diffusion (periplasm)
   2-Acyl-sn-glycero-3-phosphoethanolamine (n-C16:0) [periplasm] => 2-Acyl-sn-glycero-3-phosphoethanolamine (n-C16:0) [cytosol]
   Genes: lplT
   MetaNetX MNXR94753

63. 2-Acyl-sn-glycero-3-phosphoethanolamine (n-C18:0) transporter via facilitated diffusion (periplasm)
   2-Acyl-sn-glycero-3-phosphoethanolamine (n-C18:0) [periplasm] => 2-Acyl-sn-glycero-3-phosphoethanolamine (n-C18:0) [cytosol]
   Genes: lplT
   MetaNetX MNXR94755

64. 2-Acyl-sn-glycero-3-phosphoethanolamine (n-C14:1) transporter via facilitated diffusion (periplasm)
   2-Acyl-sn-glycero-3-phosphoethanolamine (n-C14:1) [periplasm] => 2-Acyl-sn-glycero-3-phosphoethanolamine (n-C14:1) [cytosol]
   Genes: lplT
   MetaNetX MNXR94752

65. 2-Acyl-sn-glycero-3-phosphoethanolamine (n-C16:1) transporter via facilitated diffusion (periplasm)
   2-Acyl-sn-glycero-3-phosphoethanolamine (n-C16:1) [periplasm] => 2-Acyl-sn-glycero-3-phosphoethanolamine (n-C16:1) [cytosol]
   Genes: lplT
   MetaNetX MNXR94754

66. 2-Acyl-sn-glycero-3-phosphatidate (n-C16:1) transporter via facilitated diffusion (periplasm)
   2-hexadec-9-enoyl-sn-glycerol 3-phosphate [periplasm] => 2-hexadec-9-enoyl-sn-glycerol 3-phosphate [cytosol]
   Genes: lplT
   MetaNetX MNXR94747

67. 2-Acyl-sn-glycero-3-phosphatidate (n-C18:1) transporter via facilitated diffusion (periplasm)
   2-octadec-11-enoyl-sn-glycerol 3-phosphate [periplasm] => 2-octadec-11-enoyl-sn-glycerol 3-phosphate [cytosol]
   Genes: lplT
   MetaNetX MNXR94749

68. 2-Acyl-sn-glycero-3-phosphoglycerol (n-C12:0) transporter via facilitated diffusion (periplasm)
   2-Acyl-sn-glycero-3-phosphoglycerol (n-C12:0) [periplasm] => 2-Acyl-sn-glycero-3-phosphoglycerol (n-C12:0) [cytosol]
   Genes: lplT
   MetaNetX MNXR94764

69. L-Cysteinylglycine (Cys-Gly) transport via ABC system (periplasm)
   ATP [cytosol] + Cys Gly C5H10N2O3S [periplasm] + H2O [cytosol] => H+ [cytosol] + Cys Gly C5H10N2O3S [cytosol] + ADP [cytosol] + Phosphate [cytosol]
   Genes: dppF and dppC and dppA and dppB and dppD
   MetaNetX MNXR96656

70. 1,2 diacylglycerol transport via flipping (periplasm to cytoplasm, n-C16:1)
   1,2-Diacyl-sn-glycerol (dihexadec-9-enoyl, n-C16:1) [periplasm] => 1,2-Diacyl-sn-glycerol (dihexadec-9-enoyl, n-C16:1) [cytosol]
   MetaNetX MNXR94679

71. 1,2 diacylglycerol transport via flipping (periplasm to cytoplasm, n-C18:1)
   1,2-Diacyl-sn-glycerol (dioctadec-11-enoyl, n-C18:1) [periplasm] => 1,2-Diacyl-sn-glycerol (dioctadec-11-enoyl, n-C18:1) [cytosol]
   MetaNetX MNXR94681

72. Glutathione export via ABC system (cytoplasm to periplasm)
   Reduced glutathione [cytosol] + ATP [cytosol] + H2O [cytosol] => H+ [cytosol] + ADP [cytosol] + Phosphate [cytosol] + Reduced glutathione [periplasm]
   Genes: cydC and cydD
   MetaNetX MNXR100447

73. D-serine transport in via proton symport (periplasm)
   H+ [periplasm] + D-Serine [periplasm] => H+ [cytosol] + D-Serine [cytosol]
   Genes: cycA
   MetaNetX MNXR97798

74. Fructoselysine transport via proton symport (periplasm)
   H+ [periplasm] + Fructoselysine [periplasm] => H+ [cytosol] + Fructoselysine [cytosol]
   Genes: frlA
   MetaNetX MNXR99656

75. 2,3-diaminopropionate transport in via proton symport
   H+ [periplasm] + 2,3-diaminopropionate [periplasm] => H+ [cytosol] + 2,3-diaminopropionate [cytosol]
   MetaNetX MNXR94727

76. D-galactonate transport via proton symport (periplasm)
   H+ [periplasm] + D-Galactonate [periplasm] => H+ [cytosol] + D-Galactonate [cytosol]
   Genes: dgoT
   MetaNetX MNXR99960

77. Na+/Propionate symporter (periplasm)
   Sodium [periplasm] + Propionate (n-C3:0) [periplasm] => Propionate (n-C3:0) [cytosol] + Sodium [cytosol]
   Genes: putP
   MetaNetX MNXR103093

78. Orotate transport via proton symport (2 H) (periplasm)
   2 H+ [periplasm] + Orotate C5H3N2O4 [periplasm] => 2 H+ [cytosol] + Orotate C5H3N2O4 [cytosol]
   Genes: dctA
   MetaNetX MNXR102229

79. D-Malate transport via proton symport (2 H) (periplasm)
   2 H+ [periplasm] + D-Malate [periplasm] => 2 H+ [cytosol] + D-Malate [cytosol]
   Genes: dctA
   MetaNetX MNXR101340

80. Psicoselysine transport via proton symport (periplasm)
   H+ [periplasm] + Psicoselysine [periplasm] => H+ [cytosol] + Psicoselysine [cytosol]
   Genes: frlA
   MetaNetX MNXR103227

81. Beta-alanine transport in via proton symport (periplasm)
   H+ [periplasm] + Beta-Alanine [periplasm] => H+ [cytosol] + Beta-Alanine [cytosol]
   Genes: cycA
   MetaNetX MNXR96212

82. D-alanine transport in via proton symport (periplasm)
   H+ [periplasm] + D-Alanine [periplasm] => H+ [cytosol] + D-Alanine [cytosol]
   Genes: cycA
   MetaNetX MNXR97135

83. L-galactonate transport via proton symport (periplasm)
   H+ [periplasm] + L-Galactonate [periplasm] => H+ [cytosol] + L-Galactonate [cytosol]
   Genes: lgoT
   MetaNetX MNXR99958

84. Thymine transport out via proton antiport (periplasm)
   H+ [periplasm] + Thymine C5H6N2O2 [cytosol] => H+ [cytosol] + Thymine C5H6N2O2 [periplasm]
   MetaNetX MNXR104854

85. Ethanolamine transport in via proton symport
   H+ [periplasm] + Ethanolamine [periplasm] => H+ [cytosol] + Ethanolamine [cytosol]
   MetaNetX MNXR97975

86. L-alanyl-D-glutamate transport in via proton symport (periplasm)
   H+ [periplasm] + L-alanine-D-glutamate [periplasm] => H+ [cytosol] + L-alanine-D-glutamate [cytosol]
   Genes: dtpB or dtpD or dtpA or dtpC
   MetaNetX MNXR101004

87. L-alanyl-L-glutamate transport in via proton symport (periplasm)
   H+ [periplasm] + L-alanine-L-glutamate [periplasm] => H+ [cytosol] + L-alanine-L-glutamate [cytosol]
   Genes: dtpC or dtpA or dtpB or dtpD
   MetaNetX MNXR101006

88. 5-Methylthio-D-ribose transport via proton symport (periplasm)
   H+ [cytosol] + 5-Methylthio-D-ribose [cytosol] => 5-Methylthio-D-ribose [periplasm] + H+ [periplasm]
   MetaNetX MNXR95090

89. 3-hydroxypropionate transport via proton symport (periplasm)
   H+ [cytosol] + 3-Hydroxypropanoate [cytosol] => H+ [periplasm] + 3-Hydroxypropanoate [periplasm]
   MetaNetX MNXR94905

90. Biotin transport via proton symport (periplasm)
   H+ [periplasm] + Biotin [periplasm] => H+ [cytosol] + Biotin [cytosol]
   MetaNetX MNXR96334

91. Pyridoxal import
   Pyridoxal [periplasm] => Pyridoxal [cytosol]
   MetaNetX MNXR103370

92. Pyridoxine import
   Pyridoxine [periplasm] => Pyridoxine [cytosol]
   MetaNetX MNXR103364

93. Pyridoxamine import
   Pyridoxamine [periplasm] => Pyridoxamine [cytosol]
   MetaNetX MNXR103358

94. Spermidine transport out via proton antiport (periplasm)
   H+ [periplasm] + Spermidine [cytosol] => H+ [cytosol] + Spermidine [periplasm]
   Genes: mdtJ and mdtI
   MetaNetX MNXR104497

95. Na+/ 2,3-Dioxo-L-gulonate symport (periplasm)
   Sodium [periplasm] + 2,3-Dioxo-L-gulonate [periplasm] => 2,3-Dioxo-L-gulonate [cytosol] + Sodium [cytosol]
   Genes: yiaO and yiaM and yiaN

96. Quorum signal AI-2 exporter
   (2R,4S)-2-methyl-2,3,3,4-tetrahydroxytetrahydrofuran [cytosol] => (2R,4S)-2-methyl-2,3,3,4-tetrahydroxytetrahydrofuran [periplasm]
   Genes: tqsA

97. F- efflux transport
   Fluoride [cytosol] => Fluoride [periplasm]
   Genes: crcB

98. 2,3-dihydroxypropane 1-sulfonate transporter
   2,3-Dihydroxypropane-1-sulfonate [cytosol] => 2,3-Dihydroxypropane-1-sulfonate [periplasm]
   Genes: yihP

99. Sulfoquinovose transporter
   Sulphoquinovose [periplasm] => Sulphoquinovose [cytosol]
   Genes: yihO

100. Cholate transport via proton antiport
   H+ [periplasm] + Cholate c [cytosol] => H+ [cytosol] + Cholate c [periplasm]
   Genes: mdtM

101. Cystine efflux transport
   L Cystine C6H12N2O4S2 [cytosol] => L Cystine C6H12N2O4S2 [periplasm]
   Genes: yijE

102. L-methionine tranport out via proton antiport (periplasm)
   H+ [periplasm] + L-Methionine [cytosol] => H+ [cytosol] + L-Methionine [periplasm]
   Genes: leuE or yjeH

103. FAD transporter, periplasm
   FAD [cytosol] => FAD [periplasm]
   Genes: yeeO

104. 4-hydroxybenzoate transport out via antiporter
   H+ [periplasm] + 4-Hydroxybenzoate [cytosol] => H+ [cytosol] + 4-Hydroxybenzoate [periplasm]
   Genes: aaeB and aaeA

105. Methane Transport(periplasm)
   Methane [cytosol] => Methane [periplasm]

106. Uric acid transporter
   H+ [periplasm] + Urate C5H4N4O3 [periplasm] => H+ [cytosol] + Urate C5H4N4O3 [cytosol]
   Genes: uacT

107. Pseudouridine transport via permease
   Pseudouridine [periplasm] => Pseudouridine [cytosol]
   Genes: psuT

108. 1-O-methyl-Beta-D-glucuronate transport via proton symport (periplasm)
   H+ [periplasm] + 1-O-methyl-Beta-D-glucuronate [periplasm] => 1-O-methyl-Beta-D-glucuronate [cytosol] + H+ [cytosol]
   Genes: uidB

109. FMN transporter, periplasm
   FMN C17H19N4O9P [cytosol] => FMN C17H19N4O9P [periplasm]
   Genes: yeeO

110. Copper transport out via permease (no H+)
   Cu+ [cytosol] => Cu+ [periplasm]
   Genes: mscS or ybdG or mscK or mscL or ynaI or mscM or ybiO

111. CO2 transporter via diffusion (periplasm) (reversible)
   CO2 CO2 [cytosol] => CO2 CO2 [periplasm]
   Genes: none (spontaneous)
   MetaNetX MNXR96810

112. H2O transport via diffusion (periplasm) (reversible)
   H2O [cytosol] => H2O [periplasm]
   Genes: aqpZ (can also be spontaneous)
   MetaNetX MNXR98641

113. Pyruvate reversible transport via proton symport (periplasm)
   Pyruvate [periplasm] + H+ [periplasm] => H+ [cytosol] + Pyruvate [cytosol]
   MetaNetX MNXR103385

114. Pyruvate reversible transport via proton symport (periplasm) (reversible)
   H+ [cytosol] + Pyruvate [cytosol] => Pyruvate [periplasm] + H+ [periplasm]
   MetaNetX MNXR103385

115. Xanthine reversible transport (periplasm)
   Xanthine [periplasm] => Xanthine [cytosol]
   MetaNetX MNXR105226

116. Xanthine reversible transport (periplasm) (reversible)
   Xanthine [cytosol] => Xanthine [periplasm]
   MetaNetX MNXR105226

117. Xanthine transport in via proton symport (periplasm)
   H+ [periplasm] + Xanthine [periplasm] => H+ [cytosol] + Xanthine [cytosol]
   Genes: xanP or xanQ or uacT
   MetaNetX MNXR105227

118. Succinate transport via proton symport (2 H) (periplasm)
   2 H+ [periplasm] + Succinate [periplasm] => 2 H+ [cytosol] + Succinate [cytosol]
   Genes: dctA or satP
   MetaNetX MNXR104620

119. Succinate:fumarate antiporter (periplasm)
   Fumarate [periplasm] + Succinate [cytosol] => Succinate [periplasm] + Fumarate [cytosol]
   Genes: dcuC or dcuB or dcuA
   MetaNetX MNXR104633

120. Succinate:fumarate antiporter (periplasm) (reversible)
   Succinate [periplasm] + Fumarate [cytosol] => Fumarate [periplasm] + Succinate [cytosol]
   Genes: dcuC or dcuB or dcuA
   MetaNetX MNXR104633

121. Fumarate transport via proton symport (2 H) (periplasm)
   Fumarate [periplasm] + 2 H+ [periplasm] => 2 H+ [cytosol] + Fumarate [cytosol]
   Genes: dctA
   MetaNetX MNXR99711

122. Fumarate transport via diffusion in (periplasm) (reversible)
   Fumarate [cytosol] => Fumarate [periplasm]
   Genes: dauA

123. Fumarate transport via proton symport (3 H) (periplasm)
   Fumarate [periplasm] + 3 H+ [periplasm] => 3 H+ [cytosol] + Fumarate [cytosol]
   Genes: dcuB or dcuA or dcuC
   MetaNetX MNXR99712

124. Fumarate transport via diffusion in (periplasm)
   Fumarate [periplasm] => Fumarate [cytosol]
   Genes: dauA

125. Tartrate/succinate antiporter (periplasm)
   L-tartrate [periplasm] + Succinate [cytosol] => L-tartrate [cytosol] + Succinate [periplasm]
   Genes: ttdT
   MetaNetX MNXR104723

126. Succintate transport via proton symport (3 H) (periplasm)
   3 H+ [periplasm] + Succinate [periplasm] => 3 H+ [cytosol] + Succinate [cytosol]
   Genes: dcuB or dcuA
   MetaNetX MNXR104621

127. Citrate transport via succinate antiport (periplasm)
   Citrate [periplasm] + Succinate [cytosol] => Succinate [periplasm] + Citrate [cytosol]
   Genes: citT
   MetaNetX MNXR96752

128. Citrate transport out via proton antiport (periplasm)
   H+ [periplasm] + Citrate [cytosol] => H+ [cytosol] + Citrate [periplasm]
   MetaNetX MNXR96747

129. Succinate transport via diffusion in (periplasm)
   Succinate [periplasm] => Succinate [cytosol]
   Genes: dauA

130. Succinate:aspartate antiporter (periplasm)
   L-Aspartate [periplasm] + Succinate [cytosol] => Succinate [periplasm] + L-Aspartate [cytosol]
   Genes: dcuB or dcuA or dcuC
   MetaNetX MNXR104611

131. Succinate:aspartate antiporter (periplasm) (reversible)
   Succinate [periplasm] + L-Aspartate [cytosol] => L-Aspartate [periplasm] + Succinate [cytosol]
   Genes: dcuB or dcuA or dcuC
   MetaNetX MNXR104611

132. L-aspartate transport in via proton symport (periplasm)
   H+ [periplasm] + L-Aspartate [periplasm] => H+ [cytosol] + L-Aspartate [cytosol]
   Genes: gltP
   MetaNetX MNXR96106

133. L-aspartate uptake via facillitated diffusion (reversible)
   L-Aspartate [cytosol] => L-Aspartate [periplasm]
   Genes: dauA

134. Aspartate transport via proton symport (2 H) (periplasm)
   2 H+ [periplasm] + L-Aspartate [periplasm] => 2 H+ [cytosol] + L-Aspartate [cytosol]
   Genes: dctA
   MetaNetX MNXR96104

135. L-asparate transport via proton symport (3 H) (periplasm)
   3 H+ [periplasm] + L-Aspartate [periplasm] => 3 H+ [cytosol] + L-Aspartate [cytosol]
   Genes: dcuA or dcuB
   MetaNetX MNXR96105

136. L-aspartate uptake via facillitated diffusion
   L-Aspartate [periplasm] => L-Aspartate [cytosol]
   Genes: dauA

137. Succinate:malate antiporter (periplasm)
   L-Malate [periplasm] + Succinate [cytosol] => Succinate [periplasm] + L-Malate [cytosol]
   Genes: dcuB or dcuA or dcuC
   MetaNetX MNXR97456

138. L-malate transport out via proton antiport (periplasm)
   H+ [periplasm] + L-Malate [cytosol] => H+ [cytosol] + L-Malate [periplasm]
   MetaNetX MNXR101373

139. Malate transport via proton symport (2 H) (periplasm)
   2 H+ [periplasm] + L-Malate [periplasm] => 2 H+ [cytosol] + L-Malate [cytosol]
   Genes: dctA
   MetaNetX MNXR101370

140. Succinate:malate antiporter (periplasm) (reversible)
   Succinate [periplasm] + L-Malate [cytosol] => L-Malate [periplasm] + Succinate [cytosol]
   Genes: dcuB or dcuA or dcuC
   MetaNetX MNXR97456

141. Malate transport via proton symport (3 H) (periplasm)
   3 H+ [periplasm] + L-Malate [periplasm] => 3 H+ [cytosol] + L-Malate [cytosol]
   Genes: dcuB or dcuA
   MetaNetX MNXR101371

142. Succinate:D-tartrate antiporter (periplasm)
   Succinate [cytosol] + D-tartrate [periplasm] => Succinate [periplasm] + D-tartrate [cytosol]
   Genes: dcuB
   MetaNetX MNXR104642

143. Tartrate/succinate antiporter (periplasm) (reversible)
   L-tartrate [cytosol] + Succinate [periplasm] => L-tartrate [periplasm] + Succinate [cytosol]
   Genes: ttdT
   MetaNetX MNXR104723

144. Succinate transport via diffusion in (periplasm) (reversible)
   Succinate [cytosol] => Succinate [periplasm]
   Genes: dauA

145. Succinate:D-tartrate antiporter (periplasm) (reversible)
   Succinate [periplasm] + D-tartrate [cytosol] => Succinate [cytosol] + D-tartrate [periplasm]
   Genes: dcuB
   MetaNetX MNXR104642

146. D-tartrate transport via proton symport (3 H) (periplasm)
   3 H+ [periplasm] + D-tartrate [periplasm] => 3 H+ [cytosol] + D-tartrate [cytosol]
   Genes: dcuB
   MetaNetX MNXR104725

147. Thymidine transport in via proton symport (periplasm)
   H+ [periplasm] + Thymidine C10H14N2O5 [periplasm] => H+ [cytosol] + Thymidine C10H14N2O5 [cytosol]
   Genes: nupG or nupC
   MetaNetX MNXR104818

148. (reversible)
   H+ [cytosol] + Thymidine C10H14N2O5 [cytosol] => H+ [periplasm] + Thymidine C10H14N2O5 [periplasm]
   Genes: xapB
   MetaNetX MNXR104818

149. 2-oxoglutarate reversible transport via symport (periplasm)
   H+ [periplasm] + 2-Oxoglutarate [periplasm] => H+ [cytosol] + 2-Oxoglutarate [cytosol]
   Genes: kgtP
   MetaNetX MNXR95661

150. 2-oxoglutarate reversible transport via symport (periplasm) (reversible)
   H+ [cytosol] + 2-Oxoglutarate [cytosol] => H+ [periplasm] + 2-Oxoglutarate [periplasm]
   Genes: kgtP
   MetaNetX MNXR95661

151. L-threonine transport via ABC system (periplasm)
   ATP [cytosol] + L-Threonine [periplasm] + H2O [cytosol] => H+ [cytosol] + L-Threonine [cytosol] + ADP [cytosol] + Phosphate [cytosol]
   Genes: livH and livG and livM and livJ and livF
   MetaNetX MNXR104849

152. L-threonine efflux transport via proton antiport (periplasm)
   L-Threonine [cytosol] + H+ [periplasm] => H+ [cytosol] + L-Threonine [periplasm]
   Genes: rhtA or rhtC
   MetaNetX MNXR104851

153. L-threonine  via sodium symport (periplasm)
   Sodium [periplasm] + L-Threonine [periplasm] => L-Threonine [cytosol] + Sodium [cytosol]
   Genes: sstT
   MetaNetX MNXR104842

154. L-threonine reversible transport via proton symport (periplasm)
   H+ [periplasm] + L-Threonine [periplasm] => H+ [cytosol] + L-Threonine [cytosol]
   Genes: tdcC
   MetaNetX MNXR104850

155. L-tryptophan reversible transport via proton symport (periplasm)
   H+ [periplasm] + L-Tryptophan [periplasm] => H+ [cytosol] + L-Tryptophan [cytosol]
   Genes: tnaB or mtr or aroP
   MetaNetX MNXR104950

156. L-tryptophan transport out (periplasm)
   L-Tryptophan [cytosol] => L-Tryptophan [periplasm]
   Genes: yddG

157. L-tryptophan reversible transport via proton symport (periplasm) (reversible)
   H+ [cytosol] + L-Tryptophan [cytosol] => H+ [periplasm] + L-Tryptophan [periplasm]
   Genes: tnaB or mtr or aroP
   MetaNetX MNXR104950

158. L-tyrosine reversible transport via proton symport (periplasm)
   L-Tyrosine [periplasm] + H+ [periplasm] => H+ [cytosol] + L-Tyrosine [cytosol]
   Genes: tyrP or aroP
   MetaNetX MNXR105003

159. L-tyrosine transport out (periplasm)
   L-Tyrosine [cytosol] => L-Tyrosine [periplasm]
   Genes: yddG

160. L-tyrosine reversible transport via proton symport (periplasm) (reversible)
   H+ [cytosol] + L-Tyrosine [cytosol] => L-Tyrosine [periplasm] + H+ [periplasm]
   Genes: tyrP or aroP
   MetaNetX MNXR105003

161. Uridine transport in via proton symport (periplasm)
   Uridine [periplasm] + H+ [periplasm] => H+ [cytosol] + Uridine [cytosol]
   Genes: nupG or nupC
   MetaNetX MNXR105166

162. (reversible)
   H+ [cytosol] + Uridine [cytosol] => Uridine [periplasm] + H+ [periplasm]
   Genes: xapB
   MetaNetX MNXR105166

163. L-valine transport via ABC system (periplasm)
   L-Valine [periplasm] + ATP [cytosol] + H2O [cytosol] => H+ [cytosol] + ADP [cytosol] + Phosphate [cytosol] + L-Valine [cytosol]
   Genes: livG and livM and livH and livJ and livF
   MetaNetX MNXR105187